1144317.0 (lanl/friendlyNets): Phenylalanine, tyrosine and tryptophan biosynthesis
Organism: Acidovorax sp. CF316
20 reactions and 21 genes.
The model file names no subsystems; reactions are grouped by the subsystem or pathway that their identifiers have in BiGG, VMH, KEGG or MetaCyc, so a group may be only a fragment of its pathway.

1. ATP:shikimate 3-phosphotransferase (rxn01739_c0), EC 2.7.1.71
   Shikimate + ATP => 3-phosphoshikimate + ADP + H+  (cytosol)
   Genes: EJE49157.1

2. Phosphoenolpyruvate:3-phosphoshikimate 5-O-(1-carboxyvinyl)-transferase (rxn02476_c0), EC 2.5.1.19
   Phosphoenolpyruvate + 3-phosphoshikimate <=> Phosphate + 5-O--1-Carboxyvinyl-3-phosphoshikimate  (cytosol)
   Genes: EJE53440.1 or EJE53441.1

3. 5-O-(1-Carboxyvinyl)-3-phosphoshikimate phosphate-lyase (chorismate-forming) (rxn01255_c0), EC 4.2.3.5
   5-O--1-Carboxyvinyl-3-phosphoshikimate => Phosphate + Chorismate  (cytosol)
   Genes: EJE50030.1

4. Chorismate pyruvate-lyase (amino-accepting) (rxn00727_c0), EC 4.1.3.27
   L-Glutamine + Chorismate => Anthranilate + Pyruvate + L-Glutamate + H+  (cytosol)
   Genes: EJE51452.1 and EJE51454.1

5. N-(5-Phospho-D-ribosyl)anthranilate:pyrophosphate phosphoribosyl-transferase (rxn00791_c0), EC 2.4.2.18
   Anthranilate + PRPP => PPi + H+ + N-5-phosphoribosyl-anthranilate  (cytosol)
   Genes: EJE51456.1

6. N-(5-Phospho-beta-D-ribosyl)anthranilate ketol-isomerase (rxn02508_c0), EC 5.3.1.24
   N-5-phosphoribosyl-anthranilate <=> 1-(2-carboxyphenylamino)-1-deoxyribulose 5-phosphate  (cytosol)
   Genes: EJE51102.1

7. 1-(2-Carboxyphenylamino)-1-deoxy-D-ribulose-5-phosphate carboxy-lyase(cyclizing) (rxn02507_c0), EC 4.1.1.48
   H+ + 1-(2-carboxyphenylamino)-1-deoxyribulose 5-phosphate => H2O + CO2 + Indoleglycerol phosphate  (cytosol)
   Genes: EJE49314.1 or EJE51457.1

8. (1S,2R)-1-C-(indol-3-yl)glycerol 3-phosphate D-glyceraldehyde-3-phosphate-lyase (rxn01682_c0), EC 4.1.2.8, 4.2.1.20
   Indoleglycerol phosphate <=> Glyceraldehyde3-phosphate + indol  (cytosol)
   Genes: EJE51101.1 and EJE51100.1

9. L-serine hydro-lyase (adding indole; L-tryptophan-forming) (rxn00474_c0), EC 4.2.1.122, 4.2.1.20
   L-Serine + indol => L-Tryptophan + H2O  (cytosol)
   Genes: EJE51101.1 and EJE51100.1

10. Chorismate pyruvatemutase (rxn01256_c0), EC 5.4.99.5
   Chorismate => Prephenate  (cytosol)
   Genes: EJE52489.1 or EJE53439.1 or EJE53439.1

11. Prephenate:NAD+ oxidoreductase(decarboxylating) (rxn01268_c0), EC 1.3.1.12
   Prephenate + NAD => p-hydroxyphenylpyruvate + NADH + CO2  (cytosol)
   Genes: EJE53440.1 or EJE53441.1

12. Prephenate:NADP+ oxidoreductase(decarboxylating) (rxn01269_c0), EC 1.3.1.13
   NADP + Prephenate => NADPH + CO2 + p-hydroxyphenylpyruvate  (cytosol)
   Genes: EJE53440.1

13. prephenate hydro-lyase (decarboxylating; phenylpyruvate-forming) (rxn01000_c0), EC 4.2.1.51, 4.2.1.91
   H+ + Prephenate => H2O + CO2 + Phenylpyruvate  (cytosol)
   Genes: EJE53439.1 or EJE52489.1 or EJE53439.1

14. chorismate pyruvate-lyase (amino-accepting; anthranilate-forming) (rxn00726_c0), EC 4.1.3.27
   NH3 + Chorismate => H2O + Pyruvate + H+ + Anthranilate  (cytosol)
   Genes: EJE51452.1 and EJE51454.1

15. Shikimate:NADP+ 3-oxidoreductase (rxn01740_c0), EC 1.1.1.25, 1.1.1.282
   NADP + Shikimate <=> 3-Dehydroshikimate + NADPH + H+  (cytosol)
   Genes: EJE48734.1 or EJE52795.1

16. L-arogenate hydro-lyase (decarboxylating; L-phenylalanine-forming) (rxn00490_c0), EC 4.2.1.51, 4.2.1.91
   Pretyrosine + H+ => H2O + CO2 + L-Phenylalanine  (cytosol)
   Genes: EJE52489.1

17. Phosphoenolpyruvate:D-erythrose-4-phosphate C-(1-carboxyvinyl)transferase (phosphate hydrolysing, 2-carboxy-2-oxoethyl-forming) (rxn01332_c0), EC 2.5.1.54, 4.1.2.15
   H2O + Phosphoenolpyruvate + D-Erythrose4-phosphate => Phosphate + DAHP  (cytosol)
   Genes: EJE48697.1 or EJE48890.1

18. 2-Dehydro-3-deoxy-D-arabino-heptonate 7-phosphate phosphate-lyase (cyclyzing) (rxn02212_c0), EC 4.2.3.4
   DAHP => 5-Dehydroquinate + Phosphate  (cytosol)
   Genes: EJE52019.1

19. 3-Dehydroquinate hydro-lyase (rxn02213_c0), EC 4.2.1.10
   5-Dehydroquinate => H2O + 3-Dehydroshikimate  (cytosol)
   Genes: EJE53395.1 or EJE52494.1

20. L-arogenate:NAD+ oxidoreductase (rxn00525_c0), EC 1.3.1.43, 1.3.1.79
   NAD + Pretyrosine => NADH + CO2 + L-Tyrosine  (cytosol)
   Genes: EJE53440.1

Genes: EJE51101.1, EJE51100.1, EJE49157.1, EJE53440.1, EJE53441.1, EJE52019.1, EJE51452.1, EJE51454.1, EJE52489.1, EJE53439.1, EJE48734.1, EJE52795.1, EJE50030.1, EJE51102.1, EJE51456.1, EJE53395.1, EJE52494.1, EJE48697.1, EJE48890.1, EJE49314.1, EJE51457.1